Valine, leucine and isoleucine degradation in Capnocytophaga cynodegmi
Subsystem of 28189.7 (emmamglass/PATHGENN), a genome-scale metabolic model of Capnocytophaga cynodegmi. It holds 11 reactions and 9 genes.
The model file names no subsystems; reactions are grouped by the subsystem or pathway that their identifiers have in BiGG, VMH, KEGG or MetaCyc, so a group may be only a fragment of its pathway.
Identifiers like ccyn:CGC48_04435 are KEGG genes, often of other species, which seem to stand in for this genome's matching genes.

1. Methylglutaconyl-Coa Hydratase (rxn32471_c), EC 4.2.1.18
   HMG-CoA ⇌ 3-Methylglutaconyl-CoA + H2O  (cytosol)
   Genes: ccyn:CGC48_04435

2. Acetyl-Coa C-Acyltransferase (rxn33120_c), EC 2.3.1.16, 2.3.1.9
   2-Methylacetoacetyl-CoA + CoA ⇌ Propionyl-CoA + Acetyl-CoA  (cytosol)
   Genes: ccyn:CGC48_01045

3. Valine Transaminase (rxn38055_c), EC 2.6.1.42, 2.6.1.6
   L-Valine + 2-Oxoglutarate ⇌ L-Glutamate + 3-Methyl-2-oxobutanoate  (cytosol)
   Genes: ccyn:CGC48_00660 or ccyn:CGC48_03300

4. Isoleucine Transaminase (rxn38053_c), EC 2.6.1.42
   L-Isoleucine + 2-Oxoglutarate ⇌ L-Glutamate + 3MOP  (cytosol)
   Genes: ccyn:CGC48_00660 or ccyn:CGC48_03300

5. BRANCHED-CHAINAMINOTRANSFERLEU-RXN (rxn38054_c), EC 2.6.1.42, 2.6.1.6, 2.6.1.67
   L-Leucine + 2-Oxoglutarate ⇌ L-Glutamate + 4MOP  (cytosol)
   Genes: ccyn:CGC48_00660 or ccyn:CGC48_03300

6. 3-methyl-2-oxobutanoate dehydrogenase, 4-Methyl-2-oxopentanoate transforming (rxn35554_c), EC 1.2.4.4
   4MOP + TPP + H+ ⇌ 3-Methyl-1-hydroxybutyl-TPP + CO2  (cytosol)
   Genes: rag:B739_1688 or sta:STHERM_c19760 or stq:Spith_2022

7. 3-methyl-2-oxobutanoate dehydrogenase, 3-Methyl-2-oxopentanoate transforming (rxn35553_c), EC 1.2.4.4
   3MOP + TPP + H+ ⇌ 2-Methyl-1-hydroxybutyl-TPP + CO2  (cytosol)
   Genes: rag:B739_1688 or sta:STHERM_c19760 or stq:Spith_2022

8. 3-methyl-2-oxobutanoate dehydrogenase (rxn35549_c), EC 1.2.4.4
   TPP + H+ + 3-Methyl-2-oxobutanoate ⇌ CO2 + 2-Methyl-1-hydroxypropyl-TPP  (cytosol)
   Genes: rag:B739_1688 or sta:STHERM_c19760 or stq:Spith_2022

9. 3-methyl-2-oxobutanoate dehydrogenase, 2-Methyl-1-hydroxypropyl-ThPP transforming (rxn35551_c), EC 1.2.4.4
   2-Methyl-1-hydroxypropyl-TPP + Lipoamide ⇌ TPP + S-(2-Methylpropionyl)-dihydrolipoamide  (cytosol)
   Genes: rag:B739_1688 or sta:STHERM_c19760 or stq:Spith_2022

10. Beta-Methylcrotonyl-Coa Carboxylase (rxn27997_c), EC 6.4.1.4
   ATP + H2CO3 + Dimethylacryloyl-CoA → ADP + Phosphate + H+ + 3-Methylglutaconyl-CoA  (cytosol)
   Genes: ccyn:CGC48_07395

11. (R)-Methylmalonyl-Coa Coa-Carbonylmutase (rxn20202_c), EC 5.4.99.2
   L-methylmalonyl-CoA ⇌ Succinyl-CoA  (cytosol)
   Genes: ccyn:CGC48_09175